Citrate cycle (TCA cycle) in Yersinia pseudotuberculosis serotype O:3 (strain YPIII)
Subsystem of Path2Models BMID000000140208, a genome-scale metabolic model of Yersinia pseudotuberculosis serotype O:3 (strain YPIII). It holds 25 reactions and 34 genes.
The model assigns no subsystems; reactions are grouped by the KEGG pathway of their KEGG reaction, so a group may be only a fragment of its pathway. Arrows are two-way because the pipeline did not curate directions.

1. oxalosuccinate carboxy-lyase (2-oxoglutarate-forming), EC 1.1.1.41, 1.1.1.42, 4.1.1.-
   H(+) + oxalatosuccinate(3-) ⇌ CO(2) + 2-oxoglutarate  (intracellular)
   Genes: YPK_1723

2. R00621, EC 1.2.4.2
   2 H(+) + 2-oxoglutarate + Thiamine diphosphate ⇌ CO(2) + 3-Carboxy-1-hydroxypropyl-ThPP  (intracellular)
   Genes: YPK_2968 or YPK_2967 or YPK_3489 or YPK_4081

3. R03316, EC 1.2.4.2
   [Dihydrolipoyllysine-residue succinyltransferase] S-succinyldihydrolipoyllysine + Thiamine diphosphate ⇌ 3-Carboxy-1-hydroxypropyl-ThPP + Enzyme N6-(lipoyl)lysine  (intracellular)
   Genes: YPK_2968 or YPK_2967 or YPK_3489 or YPK_4081

4. R03270, EC 1.2.4.1
   H(+) + [Dihydrolipoyllysine-residue acetyltransferase] S-acetyldihydrolipoyllysine + Thiamine diphosphate ⇌ 2-Hydroxyethyl-ThPP + Enzyme N6-(lipoyl)lysine  (intracellular)
   Genes: YPK_3491 or YPK_3489 or YPK_3490 or YPK_4081

5. pyruvate:thiamin diphosphate acetaldehydetransferase (decarboxylating), EC 1.2.4.1, 2.2.1.6, 4.1.1.1
   H(+) + H(+) + pyruvate + Thiamine diphosphate ⇌ CO(2) + 2-Hydroxyethyl-ThPP  (intracellular)
   Genes: YPK_3491 or YPK_1949 or YPK_1950 or YPK_3530 or YPK_3531 or YPK_4060 or YPK_4061 or YPK_3489 or YPK_3490 or YPK_4081

6. ATP:oxaloacetate carboxy-lyase (transphosphorylating;phosphoenolpyruvate-forming), EC 4.1.1.49
   CO(2) + ADP + phosphoenolpyruvate ⇌ ATP + oxaloacetate  (intracellular)
   Genes: YPK_0174 or YPK_4091

7. acetyl-CoA:oxaloacetate C-acetyltransferase (thioester-hydrolysing), EC 2.3.3.1, 2.3.3.3, 4.1.3.7
   H2O + acetyl-CoA(4-) + oxaloacetate ⇌ H(+) + CoA + citrate  (intracellular)
   Genes: YPK_2973 or YPK_2266

8. citrate hydro-lyase (cis-aconitate-forming), EC 4.2.1.3, 4.2.1.4
   H2O + cis-aconitate(3-) ⇌ citrate  (intracellular)
   Genes: YPK_2030 or YPK_3487

9. acetyl-CoA:oxaloacetate C-acetyltransferase [(pro-S)-carboxymethyl-forming, ADP-phosphorylating], EC 2.3.3.8, 4.1.3.6
   CoA + citrate + ATP ⇌ acetyl-CoA(4-) + oxaloacetate + ADP + phosphate  (intracellular)
   Genes: YPK_2973 or YPK_2266

10. acetyl-CoA:enzyme N6-(dihydrolipoyl)lysine S-acetyltransferase, EC 2.3.1.12
   dihydrolipoylprotein + acetyl-CoA(4-) ⇌ CoA + [Dihydrolipoyllysine-residue acetyltransferase] S-acetyldihydrolipoyllysine  (intracellular)
   Genes: YPK_3490 or YPK_3489 or YPK_3491 or YPK_4081

11. pyruvate:ferredoxin 2-oxidoreductase (CoA-acetylating), EC 1.2.7.-, 1.2.7.1
   H(+) + CO(2) + reduced ferredoxin + acetyl-CoA(4-) ⇌ CoA + oxidized ferredoxin + pyruvate  (intracellular)
   Genes: YPK_2677 or YPK_3489 or YPK_3490 or YPK_3491 or YPK_4081 or YPK_1913

12. 2-oxoglutarate:ferredoxin oxidoreductase (decarboxylating), EC 1.2.7.3
   2 H(+) + CO(2) + 2 reduced ferredoxin + succinyl-CoA(5-) ⇌ CoA + 2 oxidized ferredoxin + 2-oxoglutarate  (intracellular)
   Genes: YPK_2967 or YPK_2968 or YPK_3489 or YPK_4081

13. Isocitrate:NAD+ oxidoreductase (decarboxylating), EC 1.1.1.286, 1.1.1.41
   NAD(+) + isocitrate(3-) ⇌ NADH(2-) + CO(2) + 2-oxoglutarate  (intracellular)
   Genes: YPK_1723

14. GTP:oxaloacetate carboxy-lyase (adding GTP;phosphoenolpyruvate-forming), EC 4.1.1.32
   H(+) + oxaloacetate + GTP ⇌ CO(2) + GDP(2-) + phosphoenolpyruvate  (intracellular)
   Genes: YPK_0174 or YPK_4091

15. ITP:oxaloacetate carboxy-lyase (adding ITP; phosphoenolpyruvate-forming), EC 4.1.1.32, 4.1.1.49
   H(+) + CO(2) + phosphoenolpyruvate + IDP ⇌ ITP(3-) + oxaloacetate  (intracellular)
   Genes: YPK_0174 or YPK_4091

16. Succinate:CoA ligase (IDP-forming), EC 6.2.1.4
   H(+) + phosphate + IDP + succinyl-CoA(5-) ⇌ CoA + succinate(2-) + ITP(3-)  (intracellular)
   Genes: YPK_2965 or YPK_2966

17. Succinate:CoA ligase (ADP-forming), EC 6.2.1.4, 6.2.1.5
   ADP + phosphate + succinyl-CoA(5-) ⇌ CoA + succinate(2-) + ATP  (intracellular)
   Genes: YPK_2965 or YPK_2966

18. Succinate:CoA ligase (GDP-forming), EC 6.2.1.4
   H(+) + CoA + succinate(2-) + GTP ⇌ GDP(2-) + phosphate + succinyl-CoA(5-)  (intracellular)
   Genes: YPK_2965 or YPK_2966

19. succinyl-CoA:enzyme N6-(dihydrolipoyl)lysine S-succinyltransferase, EC 2.3.1.61
   dihydrolipoylprotein + succinyl-CoA(5-) ⇌ CoA + [Dihydrolipoyllysine-residue succinyltransferase] S-succinyldihydrolipoyllysine  (intracellular)
   Genes: YPK_2967 or YPK_2968 or YPK_3489 or YPK_4081

20. Succinate:ubiquinone oxidoreductase, EC 1.3.5.1
   succinate(2-) + Ubiquinone ⇌ Ubiquinol + fumarate(2-)  (intracellular)
   Genes: YPK_2969 or YPK_2970 or YPK_2971 or YPK_2972 or YPK_3813 or YPK_3814 or YPK_3815 or YPK_3816

21. (S)-malate hydro-lyase (fumarate-forming), EC 4.2.1.2
   H2O + fumarate(2-) ⇌ (S)-malate  (intracellular)
   Genes: YPK_1985 or YPK_3404

22. (S)-malate:NAD+ oxidoreductase, EC 1.1.1.299, 1.1.1.37, 1.1.1.38
   H(+) + NADH(2-) + oxaloacetate ⇌ NAD(+) + (S)-malate  (intracellular)
   Genes: YPK_3761

23. enzyme N6-(dihydrolipoyl)lysine:NAD+ oxidoreductase, EC 1.8.1.4
   H(+) + NADH(2-) + Enzyme N6-(lipoyl)lysine ⇌ dihydrolipoylprotein + NAD(+)  (intracellular)
   Genes: YPK_3489 or YPK_4081 or YPK_2967 or YPK_2968 or YPK_3490 or YPK_3491

24. Isocitrate:NADP+ oxidoreductase, EC 1.1.1.42
   H(+) + oxalatosuccinate(3-) + NADPH ⇌ NADP(+) + isocitrate(3-)  (intracellular)
   Genes: YPK_1723

25. isocitrate hydro-lyase (cis-aconitate-forming), EC 4.2.1.3
   H2O + cis-aconitate(3-) ⇌ isocitrate(3-)  (intracellular)
   Genes: YPK_2030 or YPK_3487

Genes: YPK_3491, YPK_1949, YPK_1950, YPK_3530, YPK_3531, YPK_4060, YPK_4061, YPK_3489, YPK_3490, YPK_4081, YPK_2967, YPK_2968, YPK_0174, YPK_4091, YPK_2965, YPK_2966, YPK_1723, YPK_1985, YPK_3404, YPK_2030, YPK_3487, YPK_2973, YPK_2266, YPK_3761, YPK_2677, YPK_1913, YPK_2969, YPK_2970, YPK_2971, YPK_2972, YPK_3813, YPK_3814, YPK_3815, YPK_3816